One subsystem of lane122s000515_shovill (franciscozorrilla/soil_auxo), a genome-scale metabolic model of an organism or community that the file does not name: 120 reactions and 142 genes.
The model file names no subsystems; reactions are grouped by the subsystem or pathway that their identifiers have in BiGG, VMH, KEGG or MetaCyc, so a group may be only a fragment of its pathway.

1. 2  hydroxymethyl phenol transport inout via proton symport
   2 Hydroxymethyl phenol [extracellular space] + H+ [extracellular space] <=> 2 Hydroxymethyl phenol [cytosol] + H+ [cytosol]

2. 2 Phosphoglycolate transport inout via proton symport
   2-Phosphoglycolate [extracellular space] + H+ [extracellular space] <=> 2-Phosphoglycolate [cytosol] + H+ [cytosol]

3. 3  AMP transport inout via proton symport
   3 AMP [extracellular space] + H+ [extracellular space] => 3 AMP [cytosol] + H+ [cytosol]

4. 3  CMP transport in via proton symport
   3 CMP [extracellular space] + H+ [extracellular space] => 3 CMP [cytosol] + H+ [cytosol]

5. 3  UMP transport in via proton symport
   3 UMP [extracellular space] + H+ [extracellular space] => 3 UMP [cytosol] + H+ [cytosol]

6. MNXR68734
   4-Hydroxy-benzyl alcohol [extracellular space] <=> 4-Hydroxy-benzyl alcohol [cytosol]

7. 5-Dehydro-D-gluconate transport (transport mechanism unknown - evidence from biolog data)
   5-Dehydro-D-gluconate [extracellular space] <=> 5-Dehydro-D-gluconate [cytosol]

8. L arabinitol transport via passive diffusion
   L Arabinitol [extracellular space] <=> L Arabinitol [cytosol]

9. N-Acetyl-D-glucosamine transport via PEP:Pyr PTS
   N-Acetyl-D-glucosamine [extracellular space] + Phosphoenolpyruvate [cytosol] => N-Acetyl-D-glucosamine 6-phosphate [cytosol] + Pyruvate [cytosol]
   Genes: contig00001_1513 and contig00001_1514 and contig00007_14

10. Arbutin transport via PEPPyr PTS
   Arbutin [extracellular space] + Phosphoenolpyruvate [cytosol] => Arbutin 6-phosphate [cytosol] + Pyruvate [cytosol]
   Genes: contig00001_1513 and contig00001_1514 and contig00004_214

11. L-arabinose transport via ABC system, EC 3.6.3.17
   L-Arabinose [extracellular space] + ATP [cytosol] + H2O [cytosol] => ADP [cytosol] + L-Arabinose [cytosol] + H+ [cytosol] + Phosphate [cytosol]
   Genes: contig00001_58 and contig00001_64

12. L-arabinose transport via proton symport
   L-Arabinose [extracellular space] + H+ [extracellular space] => L-Arabinose [cytosol] + H+ [cytosol]
   Genes: contig00001_965

13. Beta Alanine transport in via proton symport
   Beta-Alanine [extracellular space] + H+ [extracellular space] => Beta-Alanine [cytosol] + H+ [cytosol]
   Genes: contig00006_137

14. Cadmium transport out via ABC system, EC 3.6.3.3, 3.6.3.46
   ATP [cytosol] + Cadmium [cytosol] + H2O [cytosol] => ADP [cytosol] + Cadmium [extracellular space] + H+ [cytosol] + Phosphate [cytosol]
   Genes: contig00001_1519 or contig00002_265

15. Oligo-cellulose (6) transport via ABC system
   ATP [cytosol] + Cellulose (n=6 repeating units) [extracellular space] + H2O [cytosol] => ADP [cytosol] + Cellulose (n=6 repeating units) [cytosol] + H+ [cytosol] + Phosphate [cytosol]

16. Choline transport via ABC system
   ATP [cytosol] + Choline [extracellular space] + H2O [cytosol] => ADP [cytosol] + Choline [cytosol] + H+ [cytosol] + Phosphate [cytosol]
   Genes: contig00002_293 and contig00002_294 and contig00002_295 and contig00002_296

17. Choline sulfate transport in via ABC system
   ATP [cytosol] + Choline sulfate [extracellular space] + H2O [cytosol] => ADP [cytosol] + Choline sulfate [cytosol] + H+ [cytosol] + Phosphate [cytosol]
   Genes: contig00002_293 and contig00002_294 and contig00002_295 and contig00002_296

18. Citrate transport in via Mn complex
   Citrate [extracellular space] + H+ [extracellular space] + Manganese [extracellular space] => Citrate [cytosol] + H+ [cytosol] + Manganese [cytosol]
   Genes: contig00007_5

19. Citrate transport in via Ni complex
   Citrate [extracellular space] + H+ [extracellular space] + Nickel [extracellular space] => Citrate [cytosol] + H+ [cytosol] + Nickel [cytosol]
   Genes: contig00007_5

20. Citrate transport in via Co complex
   Citrate [extracellular space] + Co2+ [extracellular space] + H+ [extracellular space] => Citrate [cytosol] + Co2+ [cytosol] + H+ [cytosol]
   Genes: contig00007_5

21. Citrate transport in via Zn complex
   Citrate [extracellular space] + H+ [extracellular space] + Zinc [extracellular space] => Citrate [cytosol] + H+ [cytosol] + Zinc [cytosol]
   Genes: contig00007_5

22. Cobalt transport via ABC system
   ATP [cytosol] + Co2+ [extracellular space] + H2O [cytosol] => ADP [cytosol] + Co2+ [cytosol] + H+ [cytosol] + Phosphate [cytosol]
   Genes: contig00006_11 or contig00006_158

23. Chromate transport out via proton antiport
   Chromate [cytosol] + H+ [extracellular space] => Chromate [extracellular space] + H+ [cytosol]
   Genes: contig00002_509 or contig00002_510

24. Cytidine transport in via proton symport
   Cytidine [extracellular space] + H+ [extracellular space] => Cytidine [cytosol] + H+ [cytosol]
   Genes: contig00004_232

25. Major Facilitator(MFS) TCDB:2.A.1.14.6
   Chloride [extracellular space] <=> Chloride [cytosol]

26. Copper export via ATPase, EC 3.6.3.4
   ATP [cytosol] + Copper [cytosol] + H2O [cytosol] => ADP [cytosol] + Copper [extracellular space] + H+ [cytosol] + Phosphate [cytosol]
   Genes: contig00002_276 or contig00003_138

27. D-alanine transport via proton symport
   D-Alanine [extracellular space] + H+ [extracellular space] => D-Alanine [cytosol] + H+ [cytosol]
   Genes: contig00001_372 or contig00003_270 or contig00003_342 or contig00004_287 or contig00007_29

28. Dodecanoate transport via proton symport
   Dodecanoate (n-C12:0) [periplasm] + H+ [periplasm] => Dodecanoate (n-C12:0) [cytosol] + H+ [cytosol]

29. Dipeptide transport via ABC system  ala asp
   Ala L asp L [extracellular space] + ATP [cytosol] + H2O [cytosol] => ADP [cytosol] + Ala L asp L [cytosol] + H+ [cytosol] + Phosphate [cytosol]
   Genes: contig00001_1602 and contig00001_1603 and contig00001_1604 and contig00001_1605

30. Dipeptide transport via ABC system  gly glu
   ATP [cytosol] + Gly glu L [extracellular space] + H2O [cytosol] => ADP [cytosol] + Gly glu L [cytosol] + H+ [cytosol] + Phosphate [cytosol]
   Genes: contig00001_1602 and contig00001_1603 and contig00001_1604 and contig00001_1605

31. Dipeptide transport via ABC system  met ala
   ATP [cytosol] + H2O [cytosol] + Met L ala L C8H16N2O3S [extracellular space] => ADP [cytosol] + H+ [cytosol] + Met L ala L C8H16N2O3S [cytosol] + Phosphate [cytosol]
   Genes: contig00001_1602 and contig00001_1603 and contig00001_1604 and contig00001_1605

32. Dipeptide transport via ABC system  gly asp
   ATP [cytosol] + Gly asp L [extracellular space] + H2O [cytosol] => ADP [cytosol] + Gly asp L [cytosol] + H+ [cytosol] + Phosphate [cytosol]
   Genes: contig00001_1602 and contig00001_1603 and contig00001_1604 and contig00001_1605

33. Dipeptide transport via ABC system  gly pro L
   ATP [cytosol] + Gly pro L C7H12N2O3 [extracellular space] + H2O [cytosol] => ADP [cytosol] + Gly pro L C7H12N2O3 [cytosol] + H+ [cytosol] + Phosphate [cytosol]
   Genes: contig00001_1602 and contig00001_1603 and contig00001_1604 and contig00001_1605

34. Dipeptide transport via ABC system  cgly
   ATP [cytosol] + Cys Gly [extracellular space] + H2O [cytosol] => ADP [cytosol] + Cys Gly [cytosol] + H+ [cytosol] + Phosphate [cytosol]
   Genes: contig00001_1602 and contig00001_1603 and contig00001_1604 and contig00001_1605

35. Dipeptide transport via ABC system  ala glu
   Ala L glu L [extracellular space] + ATP [cytosol] + H2O [cytosol] => ADP [cytosol] + Ala L glu L [cytosol] + H+ [cytosol] + Phosphate [cytosol]
   Genes: contig00001_1602 and contig00001_1603 and contig00001_1604 and contig00001_1605

36. Dipeptide transport via ABC system  gly asn
   ATP [cytosol] + Gly asn L [extracellular space] + H2O [cytosol] => ADP [cytosol] + Gly asn L [cytosol] + H+ [cytosol] + Phosphate [cytosol]
   Genes: contig00001_1602 and contig00001_1603 and contig00001_1604 and contig00001_1605

37. D-serine transport via proton symport
   H+ [extracellular space] + D-Serine [extracellular space] => H+ [cytosol] + D-Serine [cytosol]
   Genes: contig00003_342 or contig00004_287 or contig00007_29

38. Iron (II) transport via ABC system
   ATP [cytosol] + Fe2+ [extracellular space] + H2O [cytosol] => ADP [cytosol] + Fe2+ [cytosol] + H+ [cytosol] + Phosphate [cytosol]
   Genes: contig00008_23 or (contig00002_346 and contig00008_44)

39. Iron (III) transport via ABC system, EC 3.6.3.30
   ATP [cytosol] + Iron (Fe3+) [extracellular space] + H2O [cytosol] => ADP [cytosol] + Iron (Fe3+) [cytosol] + H+ [cytosol] + Phosphate [cytosol]
   Genes: contig00001_1362

40. Iron  III  dicitrate transport via ABC system
   ATP [cytosol] + 2 Citrate [extracellular space] + Iron (Fe3+) [extracellular space] + H2O [cytosol] => ADP [cytosol] + 2 Citrate [cytosol] + Iron (Fe3+) [cytosol] + H+ [cytosol] + Phosphate [cytosol]
   Genes: contig00002_179 and contig00002_180 and contig00002_181

41. D-fructose transport via PEP:Pyr PTS
   D-Fructose [extracellular space] + Phosphoenolpyruvate [cytosol] => D-Fructose 1-phosphate [cytosol] + Pyruvate [cytosol]
   Genes: contig00001_1022 or (contig00001_1513 and contig00001_1514) or (contig00003_297 and contig00003_298) or (contig00001_1457 and contig00001_1513 and contig00001_1514)

42. Fumarate reversible transport via symport
   Fumarate [extracellular space] + H+ [extracellular space] => Fumarate [cytosol] + H+ [cytosol]
   Genes: contig00003_85

43. Galactarate transport in via proton symport
   D Galactarate [extracellular space] + H+ [extracellular space] => D Galactarate [cytosol] + H+ [cytosol]
   Genes: contig00003_215

44. D-galacturonate transport via proton symport, reversible
   D-Galacturonate [extracellular space] + H+ [extracellular space] => D-Galacturonate [cytosol] + H+ [cytosol]
   Genes: contig00006_12

45. D-glucosamine transport via PEP:Pyr PTS
   D-Glucosamine [extracellular space] + Phosphoenolpyruvate [cytosol] => D-Glucosamine 6-phosphate [cytosol] + Pyruvate [cytosol]
   Genes: contig00001_1513 and contig00001_1514

46. D gluconate transport via proton symport
   D Gluconate [extracellular space] + H+ [extracellular space] => D Gluconate [cytosol] + H+ [cytosol]

47. D-gluconate transport via proton symport, reversible
   D-Gluconate [extracellular space] + H+ [extracellular space] => D-Gluconate [cytosol] + H+ [cytosol]
   Genes: contig00004_211

48. D-glucuronate transport via proton symport, reversible
   D-Glucuronate [extracellular space] + H+ [extracellular space] => D-Glucuronate [cytosol] + H+ [cytosol]
   Genes: contig00006_12

49. D-glucose transport via PEP:Pyr PTS
   D-Glucose [extracellular space] + Phosphoenolpyruvate [cytosol] => D-Glucose 6-phosphate [cytosol] + Pyruvate [cytosol]
   Genes: contig00001_1513 and contig00001_1514 and contig00001_1515

50. L-glutamine transport via ABC system, EC 3.6.3.21
   ATP [cytosol] + L-Glutamine [extracellular space] + H2O [cytosol] => ADP [cytosol] + L-Glutamine [cytosol] + H+ [cytosol] + Phosphate [cytosol]
   Genes: contig00004_274 or (contig00003_168 and contig00003_169 and contig00003_170) or (contig00001_336 and contig00001_337 and contig00001_338 and contig00001_339)

51. L glutamate transport via proton symport  reversible
   L-Glutamate [extracellular space] + H+ [extracellular space] => L-Glutamate [cytosol] + H+ [cytosol]
   Genes: contig00002_274 or contig00003_2 or contig00005_215

52. Na+/glutamate symport
   L-Glutamate [extracellular space] + Sodium [extracellular space] => L-Glutamate [cytosol] + Sodium [cytosol]
   Genes: contig00002_274 or contig00005_215

53. Glycerol 3 phosphate transport in via proton symport
   Glycerol 3-phosphate [extracellular space] + H+ [extracellular space] => Glycerol 3-phosphate [cytosol] + H+ [cytosol]
   Genes: contig00003_340

54. Glycine betaine transport via ABC system
   ATP [cytosol] + Glycine betaine [extracellular space] + H2O [cytosol] => ADP [cytosol] + Glycine betaine [cytosol] + H+ [cytosol] + Phosphate [cytosol]
   Genes: contig00001_1362 or (contig00003_239 and contig00003_240 and contig00003_241) or (contig00002_293 and contig00002_294 and contig00002_295 and contig00002_296)

55. Glycine betaine transport via proton symport, reversible
   Glycine betaine [extracellular space] + H+ [extracellular space] => Glycine betaine [cytosol] + H+ [cytosol]
   Genes: contig00001_72

56. H2s transport (diffusion)
   Hydrogen sulfide [cytosol] <=> Hydrogen sulfide [extracellular space]
   Genes: none (spontaneous)

57. Hexanesulfonate transport via ABC system
   ATP [cytosol] + H2O [cytosol] + Hexanesulfonate [extracellular space] => ADP [cytosol] + H+ [cytosol] + Hexanesulfonate [cytosol] + Phosphate [cytosol]
   Genes: contig00001_28 and contig00001_29

58. Mercury transport
   Mercury charged 2 [extracellular space] <=> Mercury charged 2 [cytosol]
   Genes: contig00002_277

59. L histidine reversible transport via proton symport
   H+ [extracellular space] + L-Histidine [extracellular space] => H+ [cytosol] + L-Histidine [cytosol]
   Genes: contig00003_292

60. Hydroquinone transport inout via proton symport
   H+ [extracellular space] + Hydroquinone [extracellular space] <=> H+ [cytosol] + Hydroquinone [cytosol]

61. L isoleucine reversible transport via proton symport
   H+ [extracellular space] + L-Isoleucine [extracellular space] => H+ [cytosol] + L-Isoleucine [cytosol]
   Genes: contig00001_118

62. Inositol transport in via ABC transport
   ATP [cytosol] + H2O [cytosol] + Myo-Inositol [extracellular space] => ADP [cytosol] + H+ [cytosol] + Myo-Inositol [cytosol] + Phosphate [cytosol]
   Genes: contig00003_356

63. Potassium ABC transporter, EC 3.6.3.10, 3.6.3.12
   ATP [cytosol] + H2O [cytosol] + Potassium [extracellular space] => ADP [cytosol] + H+ [cytosol] + Potassium [cytosol] + Phosphate [cytosol]
   Genes: contig00001_1085 and contig00001_1086 and contig00001_1087

64. Potassium transport via uniport (facilitated diffusion)
   Potassium [extracellular space] <=> Potassium [cytosol]
   Genes: contig00002_73

65. L leucine reversible transport via proton symport
   H+ [extracellular space] + L-Leucine [extracellular space] => H+ [cytosol] + L-Leucine [cytosol]
   Genes: contig00001_118

66. Lipoate transport via proton symport
   H+ [extracellular space] + Lipoate [extracellular space] => H+ [cytosol] + Lipoate [cytosol]

67. L lysine transport out via proton antiport reversible
   H+ [extracellular space] + L-Lysine [cytosol] => H+ [cytosol] + L-Lysine [extracellular space]
   Genes: contig00001_124 or contig00005_10

68. Maltose transport via ABC system, EC 3.6.3.19
   ATP [cytosol] + H2O [cytosol] + Maltose [extracellular space] => ADP [cytosol] + H+ [cytosol] + Maltose [cytosol] + Phosphate [cytosol]
   Genes: (contig00001_1035 and contig00001_1036 and contig00001_1037) or (contig00004_258 and contig00004_259 and contig00004_260)

69. Maltose transport via PEP:Pyr PTS
   Maltose [extracellular space] + Phosphoenolpyruvate [cytosol] => Maltose 6'-phosphate [cytosol] + Pyruvate [cytosol]
   Genes: contig00001_1513 and contig00001_1514

70. D-Malate transport (transport mechanism unknown - evidence from biolog data)
   D-Malate [extracellular space] <=> D-Malate [cytosol]

71. Malate HNa lactate antiporter
   2 H+ [extracellular space] + L-Lactate [cytosol] + L-Malate [extracellular space] + Sodium [cytosol] => 2 H+ [cytosol] + L-Lactate [extracellular space] + L-Malate [cytosol] + Sodium [extracellular space]
   Genes: contig00004_196

72. L malate reversible transport via proton symport
   H+ [extracellular space] + L-Malate [extracellular space] => H+ [cytosol] + L-Malate [cytosol]
   Genes: contig00003_85

73. Namalate symporter
   L-Malate [extracellular space] + Sodium [extracellular space] => L-Malate [cytosol] + Sodium [cytosol]
   Genes: contig00002_99

74. D-mannose transport via PEP:Pyr PTS
   D-Mannose [extracellular space] + Phosphoenolpyruvate [cytosol] => D-Mannose 6-phosphate [cytosol] + Pyruvate [cytosol]
   Genes: contig00001_1513 and contig00001_1514 and contig00003_298

75. D-methionine transport via ABC system
   ATP [cytosol] + H2O [cytosol] + D-Methionine [extracellular space] => ADP [cytosol] + H+ [cytosol] + D-Methionine [cytosol] + Phosphate [cytosol]
   Genes: (contig00002_197 and contig00002_198 and contig00002_199) or (contig00001_377 and contig00004_40 and contig00004_41 and contig00004_43)

76. L methionine R oxide transport via ABC system
   ATP [cytosol] + H2O [cytosol] + L methionine R oxide [extracellular space] => ADP [cytosol] + H+ [cytosol] + L methionine R oxide [cytosol] + Phosphate [cytosol]
   Genes: (contig00002_197 and contig00002_198 and contig00002_199) or (contig00001_377 and contig00004_40 and contig00004_41 and contig00004_43)

77. L methionine S oxide transport via ABC system
   ATP [cytosol] + H2O [cytosol] + L Methionine S oxide [extracellular space] => ADP [cytosol] + H+ [cytosol] + L Methionine S oxide [cytosol] + Phosphate [cytosol]
   Genes: (contig00002_197 and contig00002_198 and contig00002_199) or (contig00001_377 and contig00004_40 and contig00004_41 and contig00004_43)

78. L-methionine transport via ABC system
   ATP [cytosol] + H2O [cytosol] + L-Methionine [extracellular space] => ADP [cytosol] + H+ [cytosol] + L-Methionine [cytosol] + Phosphate [cytosol]
   Genes: (contig00002_197 and contig00002_198 and contig00002_199) or (contig00001_377 and contig00004_40 and contig00004_41 and contig00004_43)

79. Mannitol transport via PEP:Pyr PTS
   D-Mannitol [extracellular space] + Phosphoenolpyruvate [cytosol] => D-Mannitol 1-phosphate [cytosol] + Pyruvate [cytosol]
   Genes: contig00001_1513 and contig00001_1514 and contig00003_137

80. Manganese transport via ABC system, EC 3.6.3.35
   ATP [cytosol] + H2O [cytosol] + Manganese [extracellular space] => ADP [cytosol] + H+ [cytosol] + Manganese [cytosol] + Phosphate [cytosol]
   Genes: contig00002_266 or contig00003_362

81. Manganese transport in via proton symport
   H+ [extracellular space] + Manganese [extracellular space] => H+ [cytosol] + Manganese [cytosol]
   Genes: contig00003_126 or contig00003_91

82. Methanesulfonate transport via ABC system
   ATP [cytosol] + H2O [cytosol] + Methanesulfonate [extracellular space] => ADP [cytosol] + H+ [cytosol] + Methanesulfonate [cytosol] + Phosphate [cytosol]
   Genes: contig00001_28 and contig00001_29

83. Nickel transport via ABC system, EC 3.6.3.24
   ATP [cytosol] + H2O [cytosol] + Nickel [extracellular space] => ADP [cytosol] + H+ [cytosol] + Nickel [cytosol] + Phosphate [cytosol]
   Genes: contig00002_413 or (contig00002_325 and contig00002_327)

84. Ornithine transport in via proton symport
   H+ [extracellular space] + L Ornithine [extracellular space] => H+ [cytosol] + L Ornithine [cytosol]
   Genes: contig00002_252

85. Phosphate transport via ABC system, EC 3.6.3.27
   ATP [cytosol] + H2O [cytosol] + Phosphate [extracellular space] => ADP [cytosol] + H+ [cytosol] + 2 Phosphate [cytosol]
   Genes: contig00001_569 and contig00001_570 and contig00001_571 and contig00001_572 and contig00001_573

86. Phosphate transport in/out via three Na+ symporter
   3 Sodium [extracellular space] + Phosphate [extracellular space] => 3 Sodium [cytosol] + Phosphate [cytosol]
   Genes: contig00001_523

87. L-proline transport via ABC system
   ATP [cytosol] + H2O [cytosol] + L-Proline [extracellular space] => ADP [cytosol] + H+ [cytosol] + Phosphate [cytosol] + L-Proline [cytosol]
   Genes: contig00001_1079 or contig00001_1362

88. Putrescine transport via ABC system, EC 3.6.3.31
   ATP [cytosol] + H2O [cytosol] + Putrescine [extracellular space] => ADP [cytosol] + H+ [cytosol] + Phosphate [cytosol] + Putrescine [cytosol]
   Genes: contig00003_185 and contig00003_186

89. Agmatine/putrescine antiporter (periplasm)
   Agmatine [periplasm] + Putrescine [cytosol] <=> Agmatine [cytosol] + Putrescine [periplasm]
   Genes: contig00003_224 or contig00004_245

90. Raffinose transport in via proton symport
   H+ [extracellular space] + Raffinose [extracellular space] => H+ [cytosol] + Raffinose [cytosol]

91. Riboflavin transport in via proton symport
   H+ [extracellular space] + Riboflavin C17H20N4O6 [extracellular space] => H+ [cytosol] + Riboflavin C17H20N4O6 [cytosol]
   Genes: contig00001_758

92. Salicin transport via PEP:Pyr PTS
   Phosphoenolpyruvate [cytosol] + Salicin [extracellular space] => Pyruvate [cytosol] + Salicin 6-phosphate [cytosol]
   Genes: contig00001_1513 and contig00001_1514 and contig00004_214

93. L serine reversible transport via proton symport
   H+ [extracellular space] + L-Serine [extracellular space] => H+ [cytosol] + L-Serine [cytosol]
   Genes: contig00003_342 or contig00004_287

94. Sulfate transport in via proton symport
   H+ [extracellular space] + Sulfate [extracellular space] => H+ [cytosol] + Sulfate [cytosol]
   Genes: contig00001_1338 or contig00002_356 or contig00003_381

95. Spermidine transport via ABC system, EC 3.6.3.31
   ATP [cytosol] + H2O [cytosol] + Spermidine [extracellular space] => ADP [cytosol] + H+ [cytosol] + Phosphate [cytosol] + Spermidine [cytosol]
   Genes: contig00003_185 and contig00003_186

96. Sucrose transport via PEP:Pyr PTS
   Phosphoenolpyruvate [cytosol] + Sucrose [extracellular space] => Pyruvate [cytosol] + Sucrose 6-phosphate [cytosol]
   Genes: (contig00001_1513 and contig00001_1514 and contig00003_376) or (contig00001_1513 and contig00001_1514 and contig00004_106)

97. Sulfur diffusion
   Sulfur [extracellular space] <=> Sulfur [cytosol]
   Genes: none (spontaneous)

98. Tartrate/succinate antiporter
   Succinate [cytosol] + L-tartrate [extracellular space] <=> Succinate [extracellular space] + L-tartrate [cytosol]

99. Taurine transport via ABC system, EC 3.6.3.36
   ATP [cytosol] + H2O [cytosol] + Taurine [extracellular space] => ADP [cytosol] + H+ [cytosol] + Phosphate [cytosol] + Taurine [cytosol]
   Genes: (contig00001_28 and contig00001_29) or (contig00001_30 and contig00011_12)

100. Thymidine transport in via proton symport
   H+ [extracellular space] + Thymidine [extracellular space] => H+ [cytosol] + Thymidine [cytosol]
   Genes: contig00004_232

101. Thiamine transport via ABC system
   ATP [cytosol] + H2O [cytosol] + Thiamin [extracellular space] => ADP [cytosol] + H+ [cytosol] + Phosphate [cytosol] + Thiamin [cytosol]

102. Trehalose transport via PEP:Pyr PTS, EC 2.7.1.69
   Phosphoenolpyruvate [cytosol] + Trehalose [extracellular space] => Pyruvate [cytosol] + Alpha,alpha'-Trehalose 6-phosphate [cytosol]
   Genes: contig00001_1513 and contig00001_1514 and contig00007_22

103. L tryptophan reversible transport via proton symport
   H+ [extracellular space] + L-Tryptophan [extracellular space] => H+ [cytosol] + L-Tryptophan [cytosol]
   Genes: contig00005_231

104. Urate permease
   H+ [extracellular space] + Urate [extracellular space] => H+ [cytosol] + Urate [cytosol]
   Genes: contig00004_96

105. Uracil transport in via proton symport
   H+ [extracellular space] + Uracil [extracellular space] => H+ [cytosol] + Uracil [cytosol]
   Genes: contig00001_1349

106. L valine reversible transport via proton symport
   H+ [extracellular space] + L-Valine [extracellular space] => H+ [cytosol] + L-Valine [cytosol]
   Genes: contig00001_118

107. Xanthine transport in via proton symport
   H+ [extracellular space] + Xanthine [extracellular space] => H+ [cytosol] + Xanthine [cytosol]
   Genes: contig00001_853

108. D-xylose transport via ABC system
   ATP [cytosol] + H2O [cytosol] + D-Xylose [extracellular space] => ADP [cytosol] + H+ [cytosol] + Phosphate [cytosol] + D-Xylose [cytosol]
   Genes: (contig00002_326 and contig00005_118) or (contig00002_476 and contig00002_98 and contig00004_148)

109. D-xylose transport in via proton symport
   H+ [extracellular space] + D-Xylose [extracellular space] => H+ [cytosol] + D-Xylose [cytosol]
   Genes: contig00002_487

110. Zinc transport via ABC system, EC 3.6.3.5
   ATP [cytosol] + H2O [cytosol] + Zinc [extracellular space] => ADP [cytosol] + H+ [cytosol] + Phosphate [cytosol] + Zinc [cytosol]
   Genes: contig00003_362 or contig00006_11 or contig00006_158

111. Acetoin transport via ABC system
   R Acetoin [extracellular space] + ATP [cytosol] + H2O [cytosol] => R Acetoin [cytosol] + ADP [cytosol] + H+ [cytosol] + Phosphate [cytosol]
   Genes: contig00001_48 and contig00001_49 and contig00001_50 and contig00001_51

112. Acetoin efflux  via ABC system
   R Acetoin [cytosol] + ATP [cytosol] + H2O [cytosol] => R Acetoin [extracellular space] + ADP [cytosol] + H+ [cytosol] + Phosphate [cytosol]
   Genes: contig00001_48 and contig00001_49 and contig00001_50 and contig00001_51

113. Calcium efflux  via ABC system, EC 3.6.3.8
   ATP [cytosol] + Calcium [cytosol] + H2O [cytosol] => ADP [cytosol] + Calcium [extracellular space] + H+ [cytosol] + Phosphate [cytosol]
   Genes: contig00001_1331

114. Citrate transport in via Ca complex
   Calcium [extracellular space] + Citrate [extracellular space] + H+ [extracellular space] => Calcium [cytosol] + Citrate [cytosol] + H+ [cytosol]
   Genes: contig00007_5

115. Calcium transport inout via proton antiporter
   Calcium [cytosol] + H+ [extracellular space] => Calcium [extracellular space] + H+ [cytosol]
   Genes: contig00007_36

116. Citrate transport in via Mg complex
   Citrate [extracellular space] + H+ [extracellular space] + Magnesium [extracellular space] => Citrate [cytosol] + H+ [cytosol] + Magnesium [cytosol]
   Genes: contig00007_5

117. Magnesium transport in/out via permease (no H+)
   Magnesium [cytosol] <=> Magnesium [extracellular space]
   Genes: contig00001_1568 or contig00007_44

118. Isocitrate transport in via Mg complex
   H+ [extracellular space] + Isocitrate [extracellular space] + Magnesium [extracellular space] => H+ [cytosol] + Isocitrate [cytosol] + Magnesium [cytosol]
   Genes: contig00007_5

119. D-ribose transport via ABC system, EC 3.6.3.17
   ATP [cytosol] + H2O [cytosol] + D-Ribose [extracellular space] => ADP [cytosol] + H+ [cytosol] + Phosphate [cytosol] + D-Ribose [cytosol]
   Genes: contig00004_148 or (contig00004_148 and contig00004_149) or (contig00002_500 and contig00002_501 and contig00002_502 and contig00002_503)

120. D ribose transport out via ABC system
   ATP [cytosol] + H2O [cytosol] + D-Ribose [cytosol] => ADP [cytosol] + H+ [cytosol] + Phosphate [cytosol] + D-Ribose [extracellular space]
   Genes: contig00002_500 and contig00002_501 and contig00002_502 and contig00002_503

Subsystem: Transport